Cardiolipin Biosynthesis CL(20:4(5Z,8Z,11Z,14Z)/14:0/18:4(6Z,9Z,12Z,15Z)/18:4(6Z,9Z,12Z,15Z)) (SMP0672441)

Organism: Rattus norvegicus
Category: Metabolite Pathway / Metabolic

Summary:
Cardiolipin (CL) is an important component of the inner mitochondrial membrane where it constitutes about 20% of the total lipid composition. It is essential for the optimal function of numerous enzymes that are involved in mitochondrial energy metabolism (Wikipedia). Cardiolipin biosynthesis occurs mainly in the mitochondria, but there also exists an alternative synthesis route for CDP-diacylglycerol that takes place in the endoplasmic reticulum. This second route may supplement this pathway. All membrane-localized enzymes are coloured dark green in the image. First, dihydroxyacetone phosphate (or glycerone phosphate) from glycolysis is used by the cytosolic enzyme glycerol-3-phosphate dehydrogenase [NAD(+)] to synthesize sn-glycerol 3-phosphate. Second, the mitochondrial outer membrane enzyme glycerol-3-phosphate acyltransferase esterifies an acyl-group to the sn-1 position of sn-glycerol 3-phosphate to form 1-acyl-sn-glycerol 3-phosphate (lysophosphatidic acid or LPA). Third, the enzyme 1-acyl-sn-glycerol-3-phosphate acyltransferase converts LPA into phosphatidic acid (PA or 1,2-diacyl-sn-glycerol 3-phosphate) by esterifying an acyl-group to the sn-2 position of the glycerol backbone. PA is then transferred to the inner mitochondrial membrane to continue cardiolipin synthesis. Fourth, magnesium-dependent phosphatidate cytidylyltransferase catalyzes the conversion of PA into CDP-diacylglycerol. Fifth, CDP-diacylglycerol--glycerol-3-phosphate 3-phosphatidyltransferase synthesizes phosphatidylglycerophosphate (PGP). Sixth, phosphatidylglycerophosphatase and protein-tyrosine phosphatase dephosphorylates PGP to form phosphatidylglycerol (PG). Last, cardiolipin synthase catalyzes the synthesis of cardiolipin by transferring a phosphatidyl group from a second CDP-diacylglycerol to PG. It requires a divalent metal cation cofactor.

References:
PMID 15057822, PMID 22673903, PMID 15489334, PMID 15632090